One subsystem of AGORA 1.03 Methylobacterium radiotolerans JCM 2831, a genome-scale metabolic model of Methylobacterium radiotolerans JCM 2831: 3 reactions and 8 genes.

1. Malonate decarboxylase
   Malonate + H+ => acetate + CO2  (cytosol)
   Genes: g.1428.peg.1326 and unknown gene and g.1428.peg.1818 and g.1428.peg.5224 and g.1428.peg.1654 and g.1428.peg.1261 and g.1428.peg.1562

2. NADPH protein-disulfide oxidoreductase
   NADP+ + Protein dithiol <=> H+ + NADPH + Protein disulfide  (cytosol)
   Genes: g.1428.peg.1150

3. Peptide-methionine thioredoxin-disulfide S-oxidoreductase
   H2O + Peptide-L-methionine + Oxidized thioredoxin <=> Peptide-L-methionine (R)-S-oxide + Reduced thioredoxin  (cytosol)
   Genes: g.1428.peg.1084

Subsystem: Others